Biosynthesis of various antibiotics - Streptomyces sp. ICC4
KEGG pathway stic00998
Organism: Streptomyces sp. ICC4 (Prokaryotes > Bacteria > Actinomycetota > Streptomyces)
Derived from the reference map by orthology, which does not show that the pathway is active here.
Only part of this genome's gene assignments is listed here.
Class: Metabolism > Biosynthesis of other secondary metabolites

Reactions
L-Aspartate => (2S)-2-Nitrobutanedioate. L-Aspartate + 3 NADPH + 3 H+ + 3 Oxygen <=> (2S)-2-Nitrobutanedioate + 3 NADP+ + 4 H2O (R12907, EC 1.14.13.248). Catalysed by L-aspartate N-monooxygenase (nitrosuccinate-forming): DRB89_06145.
(2S)-2-Nitrobutanedioate => Nitrite. (2S)-2-Nitrobutanedioate <=> Fumarate + Nitrite (R12947, EC 4.3.99.5). Catalysed by nitrosuccinate lyase: pcaB (DRB89_06140).
1-Deoxypentalenate => Pentalenate. 1-Deoxypentalenate + Reduced ferredoxin + Oxygen <=> Pentalenate + Oxidized ferredoxin + H2O (R10158, EC 1.14.15.11). Catalysed by pentalenic acid synthase: DRB89_13690.
O-Phospho-L-serine => N-[(2S)-2-Amino-2-carboxyethyl]-L-glutamate. O-Phospho-L-serine + L-Glutamate <=> N-[(2S)-2-Amino-2-carboxyethyl]-L-glutamate + Orthophosphate (R11705, EC 2.5.1.140). Catalysed by N-(2-amino-2-carboxyethyl)-L-glutamate synthase: DRB89_06865, DRB89_29370.
